One subsystem of 1407463.3 (emmamglass/PATHGENN), a genome-scale metabolic model of Helicobacter pylori BM012S: 4 reactions and 4 genes.
The model file names no subsystems; reactions are grouped by the subsystem or pathway that their identifiers have in BiGG, VMH, KEGG or MetaCyc, so a group may be only a fragment of its pathway.
Gene identifiers with a prefix, such as heb:U063_1133, appear to be sequence matches in KEGG and can belong to other species.

reaction | equation | compartment | EC | gene rule | PMID
6-thioinosine 5'-monophosphate:NAD+ oxidoreductase | 6-Thioinosine 5'-monophosphate + H2O + NAD ⇌ 6-Thioxanthine 5'-monophosphate + NADH + H+ | cytosol | 1.1.1.205 | heb:U063_1133 | -
6-Thioxanthine 5'-Monophosphate:L-Glutamine Amido-Ligase (Amp-Forming) | H2O + ATP + L-Glutamine + 6-Thioxanthine 5'-monophosphate ⇌ 6-Thioguanosine monophosphate + PPi + AMP + L-Glutamate + 3 H+ | cytosol | 6.3.5.2 | heb:U063_1357 | -
alpha-fluoro-beta-ureidopropionic acid amidohydrolase | 2-Fluoro-3-ureidopropionic acid + H2O + 2 H+ → alpha-Fluoro-beta-alanine + CO2 + NH3 | cytosol | 3.5.1.6 | hhe:HH_1352 | -
5'-deoxy-5-fluorocytidine aminohydrolase | 5'-Deoxy-5-fluorocytidine + H2O + H+ ⇌ Doxifluridine + NH3 | cytosol | 3.5.4.5 | dau:Daud_2046 | -

Subsystem: Drug metabolism - other enzymes